One subsystem of AGORA 1.03 Eubacterium desmolans ATCC 43058, a genome-scale metabolic model of Eubacterium desmolans ATCC 43058: 10 reactions and 12 genes.

1. L-Arogenate hydro-lyase, EC 4.2.1.51, 4.2.1.91
   L-Arogenate + H+ → CO2 + H2O + L-phenylalanine  (cytosol)
   Genes: g.241166.CDS.836

2. Phenylalanine Transaminase, EC 2.6.1.1, 2.6.1.5, 2.6.1.57
   2-Oxoglutarate + L-phenylalanine ⇌ L-glutamate(1-) + keto-phenylpyruvate  (cytosol)
   Genes: g.241166.CDS.305 or ((g.241166.CDS.731 or g.241166.CDS.2253) and unknown gene)

3. 3-deoxy-D-arabino-heptulosonate 7-phosphate synthetase, EC 2.5.1.54
   D-Erythrose 4-phosphate + H2O + Phosphoenolpyruvate → 2-Dehydro-3-deoxy-D-arabino-heptonate 7-phosphate + phosphate  (cytosol)
   Genes: (g.241166.CDS.420 or g.241166.CDS.259) and unknown genes

4. 3-dehydroquinate synthase, EC 4.2.3.4
   2-Dehydro-3-deoxy-D-arabino-heptonate 7-phosphate → 3-Dehydroquinate + phosphate  (cytosol)
   Genes: g.241166.CDS.850

5. 3-dehydroquinate dehydratase, irreversible, EC 4.2.1.10
   3-Dehydroquinate → 3-Dehydroshikimate + H2O  (cytosol)
   Genes: g.241166.CDS.1795

6. L-arogenate:2-oxoglutarate aminotransferase
   L-Arogenate + Oxaloacetate ⇌ L-aspartate(1-) + Prephenate  (cytosol)
   Genes: g.241166.CDS.305

7. prephenate dehydratase, EC 4.2.1.51, 4.2.1.91
   H+ + Prephenate → CO2 + H2O + keto-phenylpyruvate  (cytosol)
   Genes: g.241166.CDS.189 or g.241166.CDS.836

8. shikimate kinase, EC 2.7.1.71
   ATP + Shikimate → ADP + H+ + Shikimate 5-phosphate  (cytosol)
   Genes: g.241166.CDS.487

9. 3-phosphoshikimate 1-carboxyvinyltransferase, EC 2.5.1.19
   Phosphoenolpyruvate + Shikimate 5-phosphate ⇌ 5-O-(1-Carboxyvinyl)-3-phosphoshikimate + phosphate  (cytosol)
   Genes: g.241166.CDS.877

10. chorismate synthase, EC 4.2.3.5
   5-O-(1-Carboxyvinyl)-3-phosphoshikimate → chorismate + phosphate  (cytosol)
   Genes: g.241166.CDS.781

Subsystem: Phenylalanine metabolism